A KEGG organism pathway
Organism: Clostridium botulinum A3 Loch Maree (Prokaryotes > Bacteria > Clostridia > Clostridium)
Genes are placed on KEGG's reference pathway by orthology. The organism may not use every step.

Reaction sequence 1
1. L-Glutamine => Carbamoyl phosphate. 2 ATP + L-Glutamine + HCO3- + H2O <=> 2 ADP + Orthophosphate + L-Glutamate + Carbamoyl phosphate (R00575, EC 6.3.5.5). Catalysed by carbamoyl-phosphate synthase large subunit: carB (CLK_1227), CLK_2108; carbamoyl-phosphate synthase small subunit: carA (CLK_1228).
2. Carbamoyl phosphate => N-Carbamoyl-L-aspartate. Carbamoyl phosphate + L-Aspartate <=> Orthophosphate + N-Carbamoyl-L-aspartate (R01397, EC 2.1.3.2). Catalysed by aspartate carbamoyltransferase catalytic subunit: pyrB (CLK_2639); aspartate carbamoyltransferase regulatory subunit: pyrI (CLK_2638).
3. N-Carbamoyl-L-aspartate <=> (S)-Dihydroorotate. (S)-Dihydroorotate + H2O <=> N-Carbamoyl-L-aspartate (R01993, EC 3.5.2.3). Catalysed by dihydroorotase: pyrC (CLK_2637).
4. (S)-Dihydroorotate <=> Orotate. (S)-Dihydroorotate + NAD+ <=> Orotate + H+ + NADH (R01869, EC 1.3.1.14). Catalysed by dihydroorotate dehydrogenase electron transfer subunit: pyrK (CLK_2635); dihydroorotate dehydrogenase (NAD+) catalytic subunit: pyrD (CLK_2634).
5. Orotate + 5-Phospho-alpha-D-ribose 1-diphosphate <=> Orotidine 5'-phosphate. Orotidine 5'-phosphate + Diphosphate <=> Orotate + 5-Phospho-alpha-D-ribose 1-diphosphate (R01870, EC 2.4.2.10). Catalysed by orotate phosphoribosyltransferase: pyrE (CLK_2633).
6. Orotidine 5'-phosphate => UMP. Orotidine 5'-phosphate <=> UMP + CO2 (R00965, EC 4.1.1.23). Catalysed by orotidine-5'-phosphate decarboxylase: pyrF (CLK_2636).

Reaction sequence 2 (genes listed for only part of it)
1. UDP => dUDP. dUDP + Thioredoxin disulfide + H2O <=> Thioredoxin + UDP (R02018, EC 1.17.4.1). Catalysed by ribonucleoside-diphosphate reductase alpha chain: nrdA (CLK_2201); ribonucleoside-diphosphate reductase beta chain: nrdB (CLK_2200).
2. dUDP <=> dUTP. Reaction R02331. No gene is listed for this step.
3. dUTP => dUMP. dUTP + H2O <=> dUMP + Diphosphate (R02100, EC 3.6.1.23). Catalysed by dUTP diphosphatase: dut (CLK_0676).
4. dUMP => dTMP. dUMP + 5,10-Methylenetetrahydrofolate <=> Dihydrofolate + dTMP (R02101, EC 2.1.1.45). Catalysed by thymidylate synthase: thyA (CLK_0176). Alternatively: 5,10-Methylenetetrahydrofolate + dUMP + NADPH + H+ <=> Tetrahydrofolate + dTMP + NADP+ (R06613, EC 2.1.1.148). Catalysed by thymidylate synthase (FAD): thyX (CLK_2946).
5. dTMP => dTDP. ATP + dTMP <=> ADP + dTDP (R02094, EC 2.7.4.9). Catalysed by dTMP kinase: CLK_3231.
6. dTDP <=> dTTP. Reaction R02093. No gene is listed for this step.

Reaction sequence 3 (genes listed for only part of it)
1. Uracil <=> 5,6-Dihydrouracil. 5,6-Dihydrouracil + NAD+ <=> Uracil + NADH + H+ (R00977, EC 1.3.1.1). Catalysed by dihydropyrimidine dehydrogenase (NAD+) subunit PreT: CLK_2207; dihydropyrimidine dehydrogenase (NAD+) subunit PreA: CLK_2206.
2. 5,6-Dihydrouracil <=> 3-Ureidopropionate. 5,6-Dihydrouracil + H2O <=> 3-Ureidopropionate (R02269, EC 3.5.2.2). Catalysed by dihydropyrimidinase: hydA (CLK_2280).
3. 3-Ureidopropionate => beta-Alanine. Reaction R00905. No gene is listed for this step.
4. New starting compound: Thymine <=> (R)-5,6-Dihydrothymine. (R)-5,6-Dihydrothymine + NAD+ <=> Thymine + NADH + H+ (R11026, EC 1.3.1.1). Catalysed by dihydropyrimidine dehydrogenase (NAD+) subunit PreT: CLK_2207; dihydropyrimidine dehydrogenase (NAD+) subunit PreA: CLK_2206.
5. (R)-5,6-Dihydrothymine <=> (R)-3-Ureidoisobutyrate. (R)-5,6-Dihydrothymine + H2O <=> (R)-3-Ureidoisobutyrate (R03055, EC 3.5.2.2). Catalysed by dihydropyrimidinase: hydA.
6. (R)-3-Ureidoisobutyrate => (R)-3-Amino-2-methylpropanoate. Reaction R04666. No gene is listed for this step.

Reaction sequence 4 (genes listed for only part of it)
1. UMP <=> UDP. ATP + UMP <=> ADP + UDP (R00158, EC 2.7.4.22). Catalysed by uridylate kinase: pyrH (CLK_1809).
2. UDP <=> UTP. Reaction R00156. No gene is listed for this step.
3. UTP => CTP. ATP + UTP + Ammonia <=> ADP + Orthophosphate + CTP (R00571, EC 6.3.4.2). Catalysed by CTP synthase: pyrG (CLK_3307). Alternatively: ATP + UTP + L-Glutamine + H2O <=> ADP + Orthophosphate + CTP + L-Glutamate (R00573, EC 6.3.4.2). Catalysed by CTP synthase: pyrG.
4. CTP <=> CDP. Reaction R00570. No gene is listed for this step.

Further reactions
  Uracil => UMP. UMP + Diphosphate <=> Uracil + 5-Phospho-alpha-D-ribose 1-diphosphate (R00966, EC 2.4.2.9). Catalysed by uracil phosphoribosyltransferase: upp (CLK_3320); pyrimidine operon attenuation protein / uracil phosphoribosyltransferase: pyrR (CLK_0958), pyrR (CLK_2208).
  UMP => Uridine. UMP + H2O <=> Uridine + Orthophosphate (R00963, EC 3.1.3.5). Catalysed by 5'/3'-nucleotidase: surE (CLK_3415).
  Uridine => UMP. ATP + Uridine <=> ADP + UMP (R00964, EC 2.7.1.48). Catalysed by uridine kinase: udk (CLK_1939), CLK_3375.
  Uracil <=> Pseudouridine 5'-phosphate. Uracil + D-Ribose 5-phosphate <=> Pseudouridine 5'-phosphate + H2O (R01055, EC 4.2.1.70). Catalysed by pseudouridylate synthase: CLK_0604.
  Uridine => UMP. UTP + Uridine <=> UDP + UMP (R00967). Catalysed by uridine kinase: udk, CLK_3375.
  Uridine => UMP. GTP + Uridine <=> GDP + UMP (R00968, EC 2.7.1.48). Catalysed by uridine kinase: udk, CLK_3375.
  Uridine => UMP. ITP + Uridine <=> IDP + UMP (R00970). Catalysed by uridine kinase: udk, CLK_3375.
  Uridine <=> Uracil. Uridine + Orthophosphate <=> Uracil + alpha-D-Ribose 1-phosphate (R01876, EC 2.4.2.2). Catalysed by pyrimidine-nucleoside phosphorylase: pdp (CLK_1249); purine/pyrimidine-nucleoside phosphorylase: CLK_2579.
  Uridine => UMP. dGTP + Uridine <=> dGDP + UMP (R01880). Catalysed by uridine kinase: udk, CLK_3375.
  Uridine => UMP. dTTP + Uridine <=> dTDP + UMP (R02097). Catalysed by uridine kinase: udk, CLK_3375.
  Uridine => UMP. dCTP + Uridine <=> dCDP + UMP (R02327). Catalysed by uridine kinase: udk, CLK_3375.
  Uridine => UMP. dUTP + Uridine <=> dUDP + UMP (R02332). Catalysed by uridine kinase: udk, CLK_3375.
  dUMP => dUDP. ATP + dUMP <=> ADP + dUDP (R02098, EC 2.7.4.9). Catalysed by dTMP kinase: CLK_3231.
  dUMP => Deoxyuridine. dUMP + H2O <=> Deoxyuridine + Orthophosphate (R02102, EC 3.1.3.5). Catalysed by 5'/3'-nucleotidase: surE.
  Deoxyuridine => dUMP. ATP + Deoxyuridine <=> ADP + dUMP (R02099, EC 2.7.1.21). Catalysed by thymidine kinase: tdk (CLK_3311).
  Deoxyuridine <=> Uracil. Deoxyuridine + Orthophosphate <=> Uracil + 2-Deoxy-D-ribose 1-phosphate (R02484, EC 2.4.2.2). Catalysed by pyrimidine-nucleoside phosphorylase: pdp.
  dTMP => Thymidine. dTMP + H2O <=> Thymidine + Orthophosphate (R01569, EC 3.1.3.5). Catalysed by 5'/3'-nucleotidase: surE.
  Thymidine => dTMP. ATP + Thymidine <=> ADP + dTMP (R01567, EC 2.7.1.21). Catalysed by thymidine kinase: tdk.
  Thymidine <=> Thymine + 2-Deoxy-D-ribose 1-phosphate. Thymidine + Orthophosphate <=> Thymine + 2-Deoxy-D-ribose 1-phosphate (R01570, EC 2.4.2.2). Catalysed by pyrimidine-nucleoside phosphorylase: pdp; purine/pyrimidine-nucleoside phosphorylase: CLK_2579.
  dTTP => dTMP. dTTP + H2O <=> dTMP + Diphosphate (R11323, EC 3.6.1.-). Catalysed by nucleoside triphosphate pyrophosphatase: maf (CLK_2388).
  UTP => UMP. UTP + H2O <=> UMP + Diphosphate (R00662, EC 3.6.1.-). Catalysed by nucleoside triphosphate pyrophosphatase: maf.
  UTP => dUTP. UTP + Formate <=> dUTP + CO2 + H2O (R11635, EC 1.1.98.6). Catalysed by ribonucleoside-triphosphate reductase (formate): nrdD (CLK_3268).
  CTP => CMP. CTP + H2O <=> CMP + Diphosphate (R00515, EC 3.6.1.-). Catalysed by nucleoside triphosphate pyrophosphatase: maf.
  Cytosine <=> Cytidine. Cytidine + Orthophosphate <=> Cytosine + alpha-D-Ribose 1-phosphate (R02296, EC 2.4.2.2). Catalysed by pyrimidine-nucleoside phosphorylase: pdp; purine/pyrimidine-nucleoside phosphorylase: CLK_2579.
  Cytidine => CMP. ATP + Cytidine <=> ADP + CMP (R00513, EC 2.7.1.48). Catalysed by uridine kinase: udk, CLK_3375.
  CMP => Cytidine. CMP + H2O <=> Cytidine + Orthophosphate (R00511, EC 3.1.3.5). Catalysed by 5'/3'-nucleotidase: surE.
  Cytidine => CMP. UTP + Cytidine <=> UDP + CMP (R00516). Catalysed by uridine kinase: udk, CLK_3375.
  CMP <=> CDP. ATP + CMP <=> ADP + CDP (R00512, EC 2.7.4.25). Catalysed by CMP/dCMP kinase: cmk (CLK_1189).
  CDP => dCDP. dCDP + Thioredoxin disulfide + H2O <=> Thioredoxin + CDP (R02024, EC 1.17.4.1). Catalysed by ribonucleoside-diphosphate reductase alpha chain: nrdA; ribonucleoside-diphosphate reductase beta chain: nrdB.
  dCMP => dUMP. dCMP + H2O <=> dUMP + Ammonia (R01663, EC 3.5.4.12). Catalysed by dCMP deaminase: CLK_3321.
  dCMP => Deoxycytidine. dCMP + H2O <=> Deoxycytidine + Orthophosphate (R01664, EC 3.1.3.5). Catalysed by 5'/3'-nucleotidase: surE.
  dCMP <=> dCDP. ATP + dCMP <=> ADP + dCDP (R01665, EC 2.7.4.25). Catalysed by CMP/dCMP kinase: cmk.
  Deoxycytidine => Deoxyuridine. Deoxycytidine + H2O <=> Deoxyuridine + Ammonia (R02485, EC 3.5.4.5). Catalysed by cytidine deaminase: cdd (CLK_2331), CLK_2793.
  Cytidine => CMP. GTP + Cytidine <=> GDP + CMP (R00517, EC 2.7.1.48). Catalysed by uridine kinase: udk, CLK_3375.
  Cytidine => CMP. dATP + Cytidine <=> dADP + CMP (R01548). Catalysed by uridine kinase: udk, CLK_3375.
  Cytidine => Uridine. Cytidine + H2O <=> Uridine + Ammonia (R01878, EC 3.5.4.5). Catalysed by cytidine deaminase: cdd, CLK_2793.
  Cytidine => CMP. dGTP + Cytidine <=> dGDP + CMP (R02091). Catalysed by uridine kinase: udk, CLK_3375.
  Cytidine => CMP. dCTP + Cytidine <=> dCDP + CMP (R02371). Catalysed by uridine kinase: udk, CLK_3375.
  Cytidine => CMP. dUTP + Cytidine <=> dUDP + CMP (R02372). Catalysed by uridine kinase: udk, CLK_3375.
  CTP => dCTP. CTP + Formate <=> dCTP + CO2 + H2O (R11636, EC 1.1.98.6). Catalysed by ribonucleoside-triphosphate reductase (formate): nrdD.
  Pseudouridine => Pseudouridine 5'-phosphate. ATP + Pseudouridine <=> ADP + Pseudouridine 5'-phosphate (R03315, EC 2.7.1.83). Catalysed by pseudouridine kinase: CLK_0603.
  3'-UMP => Uridine. 3'-UMP + H2O <=> Uridine + Orthophosphate (R01877, EC 3.1.3.6). Catalysed by 5'/3'-nucleotidase: surE.
  3'-CMP => Cytidine. 3'-CMP + H2O <=> Cytidine + Orthophosphate (R02370, EC 3.1.3.6). Catalysed by 5'/3'-nucleotidase: surE.

Name of this pathway: Pyrimidine metabolism - Clostridium botulinum A3 Loch Maree
KEGG pathway cbl00240
Class: Metabolism > Nucleotide metabolism

Modules complete in this genome
  De novo pyrimidine biosynthesis, glutamine (+ PRPP) => UMP (M00051)
